Pathway: Polyketide sugar unit biosynthesis - Campylobacter jejuni subsp. jejuni MTVDSCj20
KEGG pathway cjv00523
Organism: Campylobacter jejuni subsp. jejuni MTVDSCj20 (Prokaryotes > Bacteria > Campylobacterota > Campylobacter)
Derived from the reference map by orthology, which does not show that the pathway is active here.
Class: Metabolism > Metabolism of terpenoids and polyketides

## dTDP-L-Rha biosynthesis, Glc-1P => dTDP-L-Rha (module M00793, partly present)
Step 1: D-Glucose 1-phosphate => dTDP-glucose. dTTP + D-Glucose 1-phosphate <=> Diphosphate + dTDP-glucose (R02328, EC 2.7.7.24). Catalysed by glucose-1-phosphate thymidylyltransferase: MTVDSCj20_1139.
Step 2: dTDP-glucose => dTDP-4-oxo-6-deoxy-D-glucose. dTDP-glucose <=> dTDP-4-oxo-6-deoxy-D-glucose + H2O (R06513, EC 4.2.1.46). Catalysed by dTDP-glucose 4,6-dehydratase: MTVDSCj20_1140.
Step 3: dTDP-4-oxo-6-deoxy-D-glucose => dTDP-4-dehydro-beta-L-rhamnose. Reaction R06514. No gene is listed for this step.
Step 4: dTDP-4-dehydro-beta-L-rhamnose => dTDP-L-rhamnose. Reaction R02777. No gene is listed for this step.
